One subsystem of SRR9205690.asm1 (Gibbons-Lab/2021_microbiome_course_data), a genome-scale metabolic model of an organism or community that the file does not name: 5 reactions and 7 genes.
The model file names no subsystems; reactions are grouped by the subsystem or pathway that their identifiers have in BiGG, VMH, KEGG or MetaCyc, so a group may be only a fragment of its pathway.

1. Hydroxyacylglutathione hydrolase, EC 3.1.2.6
   H2O + (R)-S-Lactoylglutathione -> Reduced glutathione + H+ + D-Lactate  (cytosol)
   Genes: k141_53_239

2. Methylglyoxal synthase, EC 4.2.3.3
   Dihydroxyacetone phosphate -> Methylglyoxal + Phosphate  (cytosol)
   Genes: k141_68_214 (can also be spontaneous)

3. Aldose reductase (methylglyoxal), EC 1.1.1.-
   H+ + Methylglyoxal + NADPH -> Acetol cytosol + NADP+  (cytosol)
   Genes: k141_43_43 or k141_53_117 or k141_53_238 or k141_68_114

4. D-Lactaldehyde:NAD+ 1-oxidoreductase, EC 1.1.1.78, 1.1.1.79
   H+ + Methylglyoxal + NADH -> D-Lactaldehyde + NAD+  (cytosol)
   Genes: k141_43_43 or k141_68_114

5. Lacaldehyde reductase (R-propane-1,2-diol forming), EC 1.1.1.77
   H+ + D-Lactaldehyde + NADH <-> (R)-Propane-1,2-diol + NAD+  (cytosol)
   Genes: k141_43_43 or k141_66_23 or k141_68_114

Subsystem: Methylglyoxal Metabolism